One subsystem of Path2Models BMID000000141337, a genome-scale metabolic model of Chloroherpeton thalassium (strain ATCC 35110 / GB-78): 83 reactions and 91 genes.
The model assigns no subsystems; reactions are grouped by the KEGG pathway of their KEGG reaction, so a group may be only a fragment of its pathway. Arrows are two-way because the pipeline did not curate directions.

1. ATP:pyruvate 2-O-phosphotransferase, EC 2.7.1.40
   pyruvate + ATP <=> H(+) + ADP + phosphoenolpyruvate  (intracellular)
   Genes: Ctha_1959 or Ctha_1445 or MetaCyc_GHTO_1999_MONOMER
   KEGG R00200

2. GTP:pyruvate 2-O-phosphotransferase, EC 2.7.1.40
   H(+) + pyruvate + GTP <=> H(+) + GDP(2-) + phosphoenolpyruvate  (intracellular)
   Genes: Ctha_1959 or Ctha_1445
   KEGG R00430

3. 2'-Deoxyguanosine 5'-diphosphate:oxidized-thioredoxin 2'-oxidoreductase, EC 1.17.4.1
   thioredoxin + GDP(2-) <=> thioredoxin disulfide + H2O + dGDP  (intracellular)
   Genes: Ctha_1064
   KEGG R02019

4. ATP:dGMP phosphotransferase, EC 2.7.4.12, 2.7.4.8
   dGDP + ADP <=> ATP + dGMP(2-)  (intracellular)
   Genes: Ctha_0913
   KEGG R02090

5. 2'-Deoxyguanosine 5'-monophosphate phosphohydrolase, EC 3.1.3.2, 3.1.3.31, 3.1.3.5, 3.1.3.6, 3.6.1.11
   H2O + dGMP(2-) <=> 2'-deoxyguanosine + phosphate  (intracellular)
   Genes: Ctha_1140
   KEGG R01968

6. Deoxyguanosine:orthophosphate ribosyltransferase, EC 2.4.2.1, 2.4.2.4
   guanine + 2-deoxy-alpha-D-ribose 1-phosphate(2-) <=> 2'-deoxyguanosine + phosphate  (intracellular)
   Genes: Ctha_0660 or MetaCyc_GHTO_664_MONOMER
   KEGG R01969

7. ATP:deoxyguanosine 5'-phosphotransferase, EC 2.7.1.113, 2.7.1.74
   H(+) + dGMP(2-) + ADP <=> ATP + 2'-deoxyguanosine  (intracellular)
   Genes: Ctha_1140
   KEGG R01967

8. 2'-Deoxyguanosine 5'-triphosphate diphosphohydrolase, EC 3.5.4.25, 3.6.1.-, 3.6.1.19, 3.6.1.23, 3.6.1.55, 3.6.1.56
   H2O + dGTP(3-) <=> H(+) + diphosphate(3-) + dGMP(2-)  (intracellular)
   Genes: Ctha_0560 or Ctha_1841
   KEGG R01855

9. 5-phosphoribosylamine:diphosphate phospho-alpha-D-ribosyltransferase (glutamate-amidating), EC 2.4.2.14
   H2O + L-glutamine zwitterion + 5-phosphoribosyl diphosphate <=> diphosphate(3-) + 5-phosphonato-D-ribosylaminium(1-) + L-glutamate  (intracellular)
   Genes: Ctha_0756 or MetaCyc_GHTO_761_MONOMER
   KEGG R01072

10. Xanthosine-5'-phosphate:L-glutamine amido-ligase (AMP-forming), EC 6.3.4.1, 6.3.5.2
   H2O + 5'-xanthylate(2-) + ATP + L-glutamine zwitterion <=> 2 H(+) + diphosphate(3-) + GMP(3-) + AMP + L-glutamate  (intracellular)
   Genes: Ctha_1118 or MetaCyc_GHTO_1134_MONOMER or MetaCyc_GHTO_2092_MONOMER
   KEGG R01231

11. 5'-Phosphoribosylformylglycinamide:L-glutamine amido-ligase (ADP-forming), EC 6.3.5.3
   H2O + ATP + L-glutamine zwitterion + N(2)-formyl-N(1)-(5-phospho-D-ribosyl)glycinamide(2-) <=> H(+) + 2-(Formamido)-N1-(5-prime-phosphoribosyl)acetamidine + ADP + L-glutamate + phosphate  (intracellular)
   Genes: Ctha_0209 or Ctha_0210 or Ctha_2540 or MetaCyc_GHTO_211_MONOMER or MetaCyc_GHTO_212_MONOMER or MetaCyc_GHTO_2590_MONOMER
   KEGG R04463

12. 2-(Formamido)-N1-(5-phosphoribosyl)acetamidine cyclo-ligase (ADP-forming), EC 6.3.3.1
   H(+) + ATP + 2-(Formamido)-N1-(5-prime-phosphoribosyl)acetamidine <=> H(+) + 5-amino-1-(5-phosphonato-D-ribosyl)imidazol-3-ium + ADP + phosphate  (intracellular)
   Genes: Ctha_2492 or MetaCyc_GHTO_2540_MONOMER
   KEGG R04208

13. 5-amino-1-(5-phospho-D-ribosyl)imidazole:carbon-dioxide ligase (ADP-forming), EC 6.3.4.18
   2 H(+) + 5-carboxylatoamino-1-(5-O-phosphonato-D-ribosyl)imidazole(3-) + ADP + phosphate <=> ATP + 5-amino-1-(5-phosphonato-D-ribosyl)imidazol-3-ium + bicarbonate  (intracellular)
   Genes: Ctha_1743 or MetaCyc_GHTO_1780_MONOMER
   KEGG R07404

14. 1-(5-phospho-D-ribosyl)-5-amino-4-imidazolecarboxylate carboxy-lyase, EC 4.1.1.21
   2 H(+) + 5-amino-1-(5-phosphonato-D-ribosyl)imidazole-4-carboxylate <=> CO(2) + 5-amino-1-(5-phosphonato-D-ribosyl)imidazol-3-ium  (intracellular)
   Genes: MetaCyc_GHTO_1779_MONOMER or MetaCyc_GHTO_1780_MONOMER
   KEGG R04209

15. ATP:carbamate phosphotransferase, EC 2.7.2.2
   2 H(+) + carbamoyl phosphate(2-) + ADP <=> CO(2) + NH4(+) + ATP  (intracellular)
   KEGG R00150

16. Deoxyadenosine aminohydrolase, EC 3.5.4.17, 3.5.4.4
   H(+) + H2O + 2'-deoxyadenosine <=> NH4(+) + 2'-deoxyinosine  (intracellular)
   Genes: Ctha_0358 or MetaCyc_GHTO_360_MONOMER or MetaCyc_GHTO_1250_MONOMER
   KEGG R02556

17. Deoxyinosine:orthophosphate ribosyltransferase, EC 2.4.2.1, 2.4.2.4
   hypoxanthine + 2-deoxy-alpha-D-ribose 1-phosphate(2-) <=> phosphate + 2'-deoxyinosine  (intracellular)
   Genes: Ctha_0660 or MetaCyc_GHTO_664_MONOMER
   KEGG R02748

18. Adenosine aminohydrolase, EC 3.5.4.4
   H(+) + H2O + adenosine <=> NH4(+) + inosine  (intracellular)
   Genes: Ctha_0358 or MetaCyc_GHTO_360_MONOMER or MetaCyc_GHTO_1250_MONOMER
   KEGG R01560

19. Inosine 5'-monophosphate phosphohydrolase, EC 3.1.3.1, 3.1.3.31, 3.1.3.5
   inosine + phosphate <=> IMP(2-) + H2O  (intracellular)
   Genes: Ctha_1140 or MetaCyc_GHTO_1920_MONOMER
   KEGG R01126

20. IMP:L-aspartate ligase (GDP-forming), EC 6.3.4.4
   H(+) + IMP(2-) + L-aspartate(1-) + GTP <=> 2 H(+) + GDP(2-) + N(6)-(1,2-dicarboxylatoethyl)-AMP(4-) + phosphate  (intracellular)
   Genes: Ctha_1520 or MetaCyc_GHTO_1552_MONOMER
   KEGG R01135

21. N6-(1,2-dicarboxyethyl)AMP AMP-lyase (fumarate-forming), EC 4.3.2.2
   AMP + fumarate(2-) <=> N(6)-(1,2-dicarboxylatoethyl)-AMP(4-)  (intracellular)
   Genes: Ctha_1546 or MetaCyc_GHTO_1579_MONOMER
   KEGG R01083

22. ATP:GMP phosphotransferase, EC 2.7.4.8
   H(+) + GMP(3-) + ATP <=> GDP(2-) + ADP  (intracellular)
   Genes: Ctha_0913 or MetaCyc_GHTO_924_MONOMER
   KEGG R00332

23. polyribonucleotide:phosphate guanylyltransferase, EC 2.7.7.8
   A 3'-phosphopolynucleotide + phosphate <=> GDP(2-) + A 3'-phosphopolynucleotide  (intracellular)
   Genes: Ctha_1078
   KEGG R00439

24. polyribonucleotide:phosphate adenylyltransferase, EC 2.7.7.8
   A 3'-phosphopolynucleotide + phosphate <=> A 3'-phosphopolynucleotide + ADP  (intracellular)
   Genes: Ctha_1078
   KEGG R00437

25. ATP:polynucleotide adenylyltransferase, EC 2.7.7.19, 2.7.7.48, 2.7.7.6
   ATP + A 3'-phosphopolynucleotide <=> diphosphate(3-) + A 3'-phosphopolynucleotide  (intracellular)
   Genes: Ctha_1114 or Ctha_1178 or Ctha_1179
   KEGG R00435

26. GTP:RNA guanylyltransferase (DNA-directed), EC 2.7.7.48, 2.7.7.6
   A 3'-phosphopolynucleotide + GTP <=> diphosphate(3-) + A 3'-phosphopolynucleotide  (intracellular)
   Genes: Ctha_1114 or Ctha_1178 or Ctha_1179
   KEGG R00441

27. ATP diphosphate-lyase (cyclizing; 3',5'-cyclic-AMP-forming), EC 4.6.1.1
   ATP <=> diphosphate(3-) + 3',5'-cyclic AMP(1-)  (intracellular)
   Genes: Ctha_0500 or Ctha_1481 or MetaCyc_GHTO_147_MONOMER or MetaCyc_GHTO_1607_MONOMER or MetaCyc_GHTO_2708_MONOMER
   KEGG R00089

28. Deoxyadenosine 5'-triphosphate:DNA deoxynucleotidyltransferase (DNA-directed), EC 2.7.7.7
   diphosphate(3-) + DNA <=> dATP + DNA  (intracellular)
   Genes: Ctha_0031 or Ctha_0142 or Ctha_0331 or Ctha_0453 or Ctha_0842 or Ctha_1749 or Ctha_1915 or Ctha_2636
   KEGG R00375

29. 2'-Deoxyadenosine 5'-triphosphate:oxydized-thioredoxin 2'-oxidoreductase, EC 1.17.4.2
   thioredoxin + ATP <=> thioredoxin disulfide + H2O + dATP  (intracellular)
   Genes: Ctha_0685
   KEGG R02014

30. ATP:dADP phosphotransferase, EC 2.7.4.6
   ATP + dADP <=> dATP + ADP  (intracellular)
   Genes: Ctha_1445 or Ctha_1959 or MetaCyc_GHTO_1473_MONOMER
   KEGG R01137

31. dATP:pyruvate 2-O-phosphotransferase, EC 2.7.1.40
   pyruvate + dATP <=> H(+) + dADP + phosphoenolpyruvate  (intracellular)
   Genes: Ctha_1959 or Ctha_1445
   KEGG R01138

32. 2'-Deoxyadenosine 5'-diphosphate:oxidized-thioredoxin 2'-oxidoreductase, EC 1.17.4.1
   thioredoxin + ADP <=> thioredoxin disulfide + H2O + dADP  (intracellular)
   Genes: Ctha_1064 or MetaCyc_GHTO_1079_MONOMER
   KEGG R02017

33. ATP:dAMP phosphotransferase, EC 2.7.4.11, 2.7.4.3
   dADP + ADP <=> ATP + dAMP  (intracellular)
   Genes: Ctha_1527
   KEGG R01547

34. 2'-Deoxyadenosine 5'-monophosphate phosphohydrolase, EC 3.1.3.5
   H2O + dAMP <=> 2'-deoxyadenosine + phosphate  (intracellular)
   Genes: Ctha_1140
   KEGG R02088

35. Deoxyadenosine:orthophosphate ribosyltransferase, EC 2.4.2.1, 2.4.2.4
   adenine + 2-deoxy-alpha-D-ribose 1-phosphate(2-) <=> 2'-deoxyadenosine + phosphate  (intracellular)
   Genes: Ctha_0660 or MetaCyc_GHTO_664_MONOMER
   KEGG R02557

36. ATP:deoxyadenosine 5'-phosphotransferase, EC 2.7.1.74, 2.7.1.76
   H(+) + dAMP + ADP <=> ATP + 2'-deoxyadenosine  (intracellular)
   Genes: Ctha_1140
   KEGG R02089

37. 2'-Deoxyguanosine 5'-triphosphate:oxydized-thioredoxin 2'-oxidoreductase, EC 1.17.4.2
   thioredoxin + GTP <=> thioredoxin disulfide + H2O + dGTP(3-)  (intracellular)
   Genes: Ctha_0685
   KEGG R02020

38. ATP:dGDP phosphotransferase, EC 2.7.4.6
   H(+) + ATP + dGDP <=> dGTP(3-) + ADP  (intracellular)
   Genes: Ctha_1445 or Ctha_1959 or MetaCyc_GHTO_1473_MONOMER
   KEGG R01857

39. Deoxyguanosine 5'-triphosphate:DNA deoxynucleotidyltransferase (DNA-directed), EC 2.7.7.7
   diphosphate(3-) + DNA <=> dGTP(3-) + DNA  (intracellular)
   Genes: Ctha_0031 or Ctha_0142 or Ctha_0331 or Ctha_0453 or Ctha_0842 or Ctha_1749 or Ctha_1915 or Ctha_2636
   KEGG R00376

40. dGTP:pyruvate 2-O-phosphotransferase, EC 2.7.1.40
   pyruvate + dGTP(3-) <=> H(+) + dGDP + phosphoenolpyruvate  (intracellular)
   Genes: Ctha_1959 or Ctha_1445
   KEGG R01858

41. AMP:diphosphate phospho-D-ribosyltransferase, EC 2.4.2.7, 2.4.2.8
   adenine + 5-phosphoribosyl diphosphate <=> diphosphate(3-) + AMP  (intracellular)
   Genes: Ctha_2712 or MetaCyc_GHTO_2762_MONOMER
   KEGG R00190

42. Xanthosine-5'-phosphate:ammonia ligase (AMP-forming), EC 6.3.4.1, 6.3.5.2
   2 H(+) + diphosphate(3-) + GMP(3-) + AMP <=> NH4(+) + 5'-xanthylate(2-) + ATP  (intracellular)
   Genes: Ctha_1118 or MetaCyc_GHTO_1134_MONOMER
   KEGG R01230

43. IMP:NAD+ oxidoreductase, EC 1.1.1.205
   H(+) + NADH(2-) + 5'-xanthylate(2-) <=> IMP(2-) + H2O + NAD(+)  (intracellular)
   Genes: Ctha_1197 or MetaCyc_GHTO_1222_MONOMER
   KEGG R01130

44. IMP:diphosphate phospho-D-ribosyltransferase, EC 2.4.2.8
   hypoxanthine + 5-phosphoribosyl diphosphate <=> diphosphate(3-) + IMP(2-)  (intracellular)
   Genes: Ctha_1467 or MetaCyc_GHTO_1495_MONOMER
   KEGG R01132

45. Inosine 5'-triphosphate pyrophosphohydrolase, EC 3.6.1.-, 3.6.1.19, 3.6.1.8
   H2O + ITP(3-) <=> H(+) + diphosphate(3-) + IMP(2-)  (intracellular)
   Genes: Ctha_0560 or Ctha_1841
   KEGG R00720

46. IMP 1,2-hydrolase (decyclizing), EC 2.1.2.3, 3.5.4.10
   IMP(2-) + H2O <=> 5-formamido-1-(5-phospho-D-ribosyl)imidazole-4-carboxamide(2-)  (intracellular)
   Genes: Ctha_1548 or MetaCyc_GHTO_1581_MONOMER
   KEGG R01127

47. 10-Formyltetrahydrofolate:5'-phosphoribosyl-5-amino-4-imidazolecarboxamide formyltransferase, EC 2.1.2.3
   10-formyltetrahydrofolate(2-) + 5-amino-1-(5-phospho-D-ribosyl)imidazole-4-carboxamide(2-) <=> 5-formamido-1-(5-phospho-D-ribosyl)imidazole-4-carboxamide(2-) + (6S)-5,6,7,8-tetrahydrofolate  (intracellular)
   Genes: Ctha_1548 or Ctha_1549 or MetaCyc_GHTO_1581_MONOMER
   KEGG R04560

48. 5-formaminoimidazole-4-carboxamide-1-beta-D-ribofuranosyl 5'-monophosphate synthetase, EC 6.3.4.-
   ATP + 5-amino-1-(5-phospho-D-ribosyl)imidazole-4-carboxamide(2-) + formate <=> 5-formamido-1-(5-phospho-D-ribosyl)imidazole-4-carboxamide(2-) + ADP + phosphate  (intracellular)
   Genes: Ctha_1548
   KEGG R06975

49. 10-Formyltetrahydrofolate:5'-phosphoribosylglycinamide formyltransferase, EC 2.1.2.2
   H(+) + N(2)-formyl-N(1)-(5-phospho-D-ribosyl)glycinamide(2-) + (6S)-5,6,7,8-tetrahydrofolate <=> 10-formyltetrahydrofolate(2-) + N(1)-(5-phospho-D-ribosyl)glycinamide(1-)  (intracellular)
   Genes: Ctha_1549 or Ctha_1548 or MetaCyc_GHTO_1582_MONOMER
   KEGG R04325

50. 5-Phospho-D-ribosylamine:glycine ligase (ADP-forming), EC 6.3.4.13
   H(+) + N(1)-(5-phospho-D-ribosyl)glycinamide(1-) + ADP + phosphate <=> glycine + ATP + 5-phosphonato-D-ribosylaminium(1-)  (intracellular)
   Genes: Ctha_0770 or MetaCyc_GHTO_781_MONOMER
   KEGG R04144

51. 5'-Inosinate phosphoribohydrolase, EC 3.2.2.12
   hypoxanthine + D-ribose 5-phosphate <=> IMP(2-) + H2O  (intracellular)
   Genes: Ctha_1467
   KEGG R01128

52. XMP:pyrophosphate phosphoribosyltransferase, EC 2.4.2.22, 2.4.2.8
   9H-xanthine + 5-phosphoribosyl diphosphate <=> diphosphate(3-) + 5'-xanthylate(2-)  (intracellular)
   Genes: Ctha_1467
   KEGG R02142

53. GMP:diphosphate 5-phospho-alpha-D-ribosyltransferase, EC 2.4.2.22, 2.4.2.7, 2.4.2.8
   guanine + 5-phosphoribosyl diphosphate <=> diphosphate(3-) + GMP(3-)  (intracellular)
   Genes: Ctha_1467 or Ctha_2712 or MetaCyc_GHTO_1495_MONOMER
   KEGG R01229

54. Guanosine 5'-monophosphate phosphohydrolase, EC 3.1.3.1, 3.1.3.2, 3.1.3.25, 3.1.3.31, 3.1.3.5, 3.1.3.6, 3.6.1.11
   guanosine + phosphate <=> GMP(3-) + H2O  (intracellular)
   Genes: Ctha_1140 or MetaCyc_GHTO_1920_MONOMER
   KEGG R01227

55. GTP diphosphohydrolase (diphosphate-forming), EC 3.5.4.25, 3.6.1.19, 3.6.1.55, 3.6.1.8, 3.6.1.9
   H2O + GTP <=> H(+) + diphosphate(3-) + GMP(3-)  (intracellular)
   Genes: Ctha_0560 or Ctha_1841
   KEGG R00426

56. XTP pyrophosphohydrolase, EC 3.6.1.-, 3.6.1.19
   H(+) + diphosphate(3-) + 5'-xanthylate(2-) <=> XTP(3-) + H2O  (intracellular)
   Genes: Ctha_0560 or Ctha_1841
   KEGG R02720

57. 2'-Deoxyinosine-5'-triphosphate pyrophosphohydrolase, EC 3.6.1.-, 3.6.1.19
   dITP + H2O <=> H(+) + diphosphate(3-) + dIMP  (intracellular)
   Genes: Ctha_0560 or Ctha_1841
   KEGG R03531

58. GTP diphosphate-lyase (cyclizing; 3',5'-cyclic-GMP-forming), EC 4.6.1.1, 4.6.1.2
   diphosphate(3-) + 3',5'-cyclic GMP(1-) <=> GTP  (intracellular)
   Genes: Ctha_0500 or Ctha_1481 or MetaCyc_GHTO_147_MONOMER or MetaCyc_GHTO_2708_MONOMER
   KEGG R00434

59. 1-(5'-Phosphoribosyl)-5-amino-4-imidazolecarboxamide:pyrophosphate phosphoribosyltransferase, EC 2.4.2.7
   5-phosphoribosyl diphosphate + 5-amino-4-imidazolecarboxyamide <=> diphosphate(3-) + 5-amino-1-(5-phospho-D-ribosyl)imidazole-4-carboxamide(2-)  (intracellular)
   Genes: Ctha_2712
   KEGG R04378

60. 1-(5'-Phosphoribosyl)-5-amino-4-(N-succinocarboxamide)-imidazole AMP-lyase, EC 4.3.2.2
   (2S)-2-[5-amino-1-(5-O-phosphonato-beta-D-ribosyl)imidazole-4-carboxamido]succinate <=> 5-amino-1-(5-phospho-D-ribosyl)imidazole-4-carboxamide(2-) + fumarate(2-)  (intracellular)
   Genes: Ctha_1546 or MetaCyc_GHTO_1579_MONOMER
   KEGG R04559

61. guanosine-3',5'-bis(diphosphate) 3'-diphosphohydrolase, EC 3.1.7.2
   H(+) + guanosine 3',5'-bis(diphosphate) + H2O <=> diphosphate(3-) + GDP(2-)  (intracellular)
   Genes: MetaCyc_GHTO_508_MONOMER
   KEGG R00336

62. ATP:GDP phosphotransferase, EC 2.7.4.6, 2.7.4.8
   H(+) + GTP + ADP <=> ATP + GDP(2-)  (intracellular)
   Genes: Ctha_1445 or Ctha_1959 or MetaCyc_GHTO_1473_MONOMER
   KEGG R00330

63. GTP phosphohydrolase, EC 3.6.1.15, 3.6.1.3, 3.6.1.5, 3.6.5.-, 3.6.5.1, 3.6.5.2, 3.6.5.3, 3.6.5.4, 3.6.5.5, 3.6.5.6, 3.6.5.n1
   H(+) + H2O + GTP <=> H(+) + GDP(2-) + phosphate  (intracellular)
   Genes: MetaCyc_GHTO_1632_MONOMER or MetaCyc_GHTO_688_MONOMER or MetaCyc_GHTO_784_MONOMER or MetaCyc_GHTO_1574_MONOMER
   KEGG R00335

64. Xanthosine 5'-phosphate phosphohydrolase, EC 3.1.3.5
   H2O + 5'-xanthylate(2-) <=> xanthosine + phosphate  (intracellular)
   Genes: Ctha_1140 or MetaCyc_GHTO_1920_MONOMER
   KEGG R02719

65. Xanthosine:orthophosphate ribosyltransferase, EC 2.4.2.-, 2.4.2.1
   9H-xanthine + alpha-D-ribose 1-phosphate(2-) <=> xanthosine + phosphate  (intracellular)
   Genes: Ctha_0660 or MetaCyc_GHTO_664_MONOMER
   KEGG R02297

66. hypoxanthine:NAD+ oxidoreductase, EC 1.1.1.204, 1.17.1.4
   H2O + hypoxanthine + NAD(+) <=> H(+) + NADH(2-) + 9H-xanthine  (intracellular)
   KEGG R01768

67. inosine:phosphate alpha-D-ribosyltransferase, EC 2.4.2.1, 2.4.2.15, 2.4.2.44
   hypoxanthine + alpha-D-ribose 1-phosphate(2-) <=> inosine + phosphate  (intracellular)
   Genes: Ctha_0660 or MetaCyc_GHTO_664_MONOMER
   KEGG R01863

68. ATP:D-ribose-5-phosphate diphosphotransferase, EC 2.7.6.1
   H(+) + AMP + 5-phosphoribosyl diphosphate <=> ATP + D-ribose 5-phosphate  (intracellular)
   Genes: Ctha_2284 or MetaCyc_GHTO_2326_MONOMER
   KEGG R01049

69. 1-(5-Phosphoribosyl)-5-amino-4-carboxyimidazole:L-aspartate ligase (ADP-forming), EC 6.3.2.6
   H(+) + (2S)-2-[5-amino-1-(5-O-phosphonato-beta-D-ribosyl)imidazole-4-carboxamido]succinate + ADP + phosphate <=> ATP + L-aspartate(1-) + 5-amino-1-(5-phosphonato-D-ribosyl)imidazole-4-carboxylate  (intracellular)
   Genes: Ctha_1204 or MetaCyc_GHTO_1229_MONOMER
   KEGG R04591

70. 5-carboxyamino-1-(5-phospho-D-ribosyl)imidazole carboxymutase, EC 5.4.99.18
   5-amino-1-(5-phosphonato-D-ribosyl)imidazole-4-carboxylate <=> 5-carboxylatoamino-1-(5-O-phosphonato-D-ribosyl)imidazole(3-)  (intracellular)
   Genes: Ctha_1742 or MetaCyc_GHTO_1779_MONOMER
   KEGG R07405

71. ATP:ADP phosphatransferase, EC 2.4.2.12, 2.7.4.6, 3.6.4.10
   ATP + ADP <=> ATP + ADP  (intracellular)
   Genes: Ctha_1445 or Ctha_1959
   KEGG R00124

72. ATP:AMP phosphotransferase, EC 2.7.4.3
   AMP + ATP <=> 2 ADP  (intracellular)
   Genes: Ctha_1527 or MetaCyc_GHTO_1559_MONOMER
   KEGG R00127

73. ATP:IDP phosphotransferase, EC 2.7.4.6
   H(+) + ATP + IDP <=> ITP(3-) + ADP  (intracellular)
   Genes: Ctha_1445
   KEGG R00722

74. guanosine 3'-diphosphate 5'-triphosphate 5'-phosphohydrolase, EC 3.6.1.11, 3.6.1.40
   2 H(+) + guanosine 3',5'-bis(diphosphate) + phosphate <=> H(+) + guanosine 3'-diphosphate 5'-triphosphate + H2O  (intracellular)
   Genes: Ctha_0476 or Ctha_1162 or MetaCyc_GHTO_1179_MONOMER
   KEGG R03409

75. ATP:GTP 3'-diphosphotransferase, EC 2.7.6.5
   H(+) + AMP + guanosine 3'-diphosphate 5'-triphosphate <=> ATP + GTP  (intracellular)
   Genes: Ctha_0505 or MetaCyc_GHTO_508_MONOMER
   KEGG R00429

76. ATP:dIDP phosphotransferase, EC 2.7.4.6
   dIDP + ATP <=> dITP + ADP  (intracellular)
   Genes: Ctha_1445
   KEGG R03530

77. ATP:adenosine 5'-phosphotransferase, EC 2.7.1.20, 2.7.1.74
   H(+) + AMP + ADP <=> adenosine + ATP  (intracellular)
   Genes: Ctha_1140
   KEGG R00185

78. Adenosine 5'-monophosphate phosphohydrolase, EC 3.1.3.1, 3.1.3.2, 3.1.3.31, 3.1.3.5, 3.1.3.6, 3.6.1.11, 3.6.1.5, 3.6.1.9
   adenosine + phosphate <=> AMP + H2O  (intracellular)
   Genes: Ctha_1140 or MetaCyc_GHTO_1920_MONOMER
   KEGG R00183

79. Adenosine:phosphate alpha-D-ribosyltransferase, EC 2.4.2.1, 2.4.2.28
   adenosine + phosphate <=> adenine + alpha-D-ribose 1-phosphate(2-)  (intracellular)
   Genes: Ctha_0660 or MetaCyc_GHTO_664_MONOMER
   KEGG R01561

80. Adenosine ribohydrolase, EC 3.2.2.1, 3.2.2.7, 3.2.2.8
   H2O + adenosine <=> adenine + beta-D-ribose  (intracellular)
   Genes: Ctha_0660
   KEGG R01245

81. guanosine:phosphate alpha-D-ribosyltransferase, EC 2.4.2.1, 2.4.2.15
   guanine + alpha-D-ribose 1-phosphate(2-) <=> guanosine + phosphate  (intracellular)
   Genes: Ctha_0660
   KEGG R02147

82. nucleoside-triphosphate:AMP phosphotransferase, EC 2.7.4.10
   H(+) + ribonucleoside diphosphate + ADP <=> AMP + ribonucleoside triphosphate  (intracellular)
   Genes: MetaCyc_GHTO_1559_MONOMER
   KEGG R00333

83. ATP phosphohydrolase, EC 3.6.3.6
   H2O + ATP <=> H(+) + ADP + phosphate  (intracellular)
   Genes: MetaCyc_GHTO_1390_MONOMER or MetaCyc_GHTO_1494_MONOMER or MetaCyc_GHTO_1513_MONOMER or MetaCyc_GHTO_285_MONOMER or MetaCyc_GHTO_698_MONOMER or MetaCyc_GHTO_799_MONOMER or MetaCyc_GHTO_1613_MONOMER or MetaCyc_GHTO_2719_MONOMER
   KEGG R00086

Genes: Ctha_1959, Ctha_1445, MetaCyc_GHTO_1999_MONOMER, Ctha_2284, MetaCyc_GHTO_2326_MONOMER, Ctha_1064, Ctha_0756, MetaCyc_GHTO_761_MONOMER, Ctha_0770, MetaCyc_GHTO_781_MONOMER, Ctha_1549, Ctha_1548, MetaCyc_GHTO_1582_MONOMER, Ctha_2492, MetaCyc_GHTO_2540_MONOMER, MetaCyc_GHTO_1581_MONOMER, Ctha_1546, MetaCyc_GHTO_1579_MONOMER, Ctha_1204, MetaCyc_GHTO_1229_MONOMER, Ctha_1078, Ctha_0500, Ctha_1481, MetaCyc_GHTO_147_MONOMER, MetaCyc_GHTO_1607_MONOMER, MetaCyc_GHTO_2708_MONOMER, Ctha_1114, Ctha_1178, Ctha_1179, Ctha_0685, Ctha_0031, Ctha_0142, Ctha_0331, Ctha_0453, Ctha_0842, Ctha_1749, Ctha_1915, Ctha_2636, MetaCyc_GHTO_1473_MONOMER, MetaCyc_GHTO_1079_MONOMER, Ctha_1527, MetaCyc_GHTO_1559_MONOMER, Ctha_1520, MetaCyc_GHTO_1552_MONOMER, Ctha_1140, MetaCyc_GHTO_1920_MONOMER, Ctha_2712, MetaCyc_GHTO_2762_MONOMER, Ctha_0358, MetaCyc_GHTO_360_MONOMER, MetaCyc_GHTO_1250_MONOMER, Ctha_0660, MetaCyc_GHTO_664_MONOMER, Ctha_1197, MetaCyc_GHTO_1222_MONOMER, Ctha_1118, MetaCyc_GHTO_1134_MONOMER, MetaCyc_GHTO_2092_MONOMER, Ctha_1467, MetaCyc_GHTO_1495_MONOMER, Ctha_0913, MetaCyc_GHTO_924_MONOMER, Ctha_0476, Ctha_1162, MetaCyc_GHTO_1179_MONOMER, Ctha_0505, MetaCyc_GHTO_508_MONOMER, Ctha_0209, Ctha_0210, Ctha_2540, MetaCyc_GHTO_211_MONOMER, MetaCyc_GHTO_212_MONOMER, MetaCyc_GHTO_2590_MONOMER, Ctha_0560, Ctha_1841, Ctha_1743, MetaCyc_GHTO_1780_MONOMER, Ctha_1742, MetaCyc_GHTO_1779_MONOMER, MetaCyc_GHTO_1390_MONOMER, MetaCyc_GHTO_1494_MONOMER, MetaCyc_GHTO_1513_MONOMER, MetaCyc_GHTO_285_MONOMER, MetaCyc_GHTO_698_MONOMER, MetaCyc_GHTO_799_MONOMER, MetaCyc_GHTO_1613_MONOMER, MetaCyc_GHTO_2719_MONOMER, MetaCyc_GHTO_1632_MONOMER, MetaCyc_GHTO_688_MONOMER, MetaCyc_GHTO_784_MONOMER, MetaCyc_GHTO_1574_MONOMER

Subsystem: Purine metabolism